Rhamnolipid Biosynthesis RL(16:1(3-OH,9Z)/14:1(3-OH,7Z)) (SMP0122458, PW123768)

Organism: Pseudomonas aeruginosa
Category: Metabolite Pathway / Metabolic

Summary:
Rhamnolipids (RL) consist of a fatty acyl moiety composed of a 3-(3-hydroxyalkanoyloxy)alkaloid acid (HAA) and a sugar moiety composed of one or two rhamnose sugars. Rhamnolipids function as surfactants and virulence factors and are involved in biofilm formation and cell motility. The rhamnose sugar component is produced via the dTDP-L-rhamnose biosynthetic pathway which forms dTDP-L-rhamnose from glucose 6-phosphate (G6P) in five steps. First, glucose 6-phosphate is converted into glucose 1-phosphate (G1P) via the enzyme phosphoglucomutase (AlgC). Second, glucose 1-phosphate is converted into dTDP-D-glucose via the enzyme glucose-1-phosphate thymidylyltransferase (RmlA). Third, dTDP-D-glucose is converted into dTDP-4-dehydro-6-deoxy-D-glucose via the enzyme dTDP-glucose 4,6-dehydratase (RmlB). Fourth, dTDP-4-dehydro-6-deoxy-D-glucose is converted into dTDP-4-dehydro-L-rhamnose via the enzyme dTDP-4-dehydrorhamnose 3,5-epimerase (RmlC). Fifth, dTDP-4-dehydro-L-rhamnose is converted into dTDP-L-rhamnose via the enzyme dTDP-4-dehydrorhamnose reductase (RmlD). The HAA component is synthesized from 3-hydroxyacyl-[acyl-carrier protein] diverted from fatty acid biosynthesis via the enzyme 3-(3-hydroxydecanoyloxy)decanoate synthase (RhIA). The final step in rhamnolipid biosynthesis is the formation of the glycosidic link between the rhamnose sugar component and the HAA component. This is accomplished by two rhamnosyltransferases (RhlB and RhlC) which catalyze sequential glycosyl transfer reactions to first form mono-rhamnolipids (via RhIB) and then di-rhamnolipids (via RhIC). RHlA, RHlB, and RHlC are associated with the inner membrane.

Reactions among these elements:
1. 2 (3R)-3-Hydroxyacyl-[acyl-carrier protein]  + Water => HAA(16:1(3-OH,9Z)/14:1(3-OH,7Z)) + Hydrogen Ion + 2 [Acyl-carrier protein]; enzyme: Rhamnosyltransferase subunit A (rhlA)
2. Glucose 6-phosphate <=> Glucose 1-phosphate; enzyme: Phosphomannomutase/phosphoglucomutase (algC)
3. Thymidine 5'-triphosphate + Glucose 1-phosphate => dTDP-D-glucose + Pyrophosphate; enzyme: Glucose-1-phosphate thymidylyltransferase
4. dTDP-D-glucose => dTDP-4-dehydro-6-deoxy-D-glucose + Water; enzyme: dTDP-glucose 4,6-dehydratase
5. dTDP-4-dehydro-6-deoxy-D-glucose <=> dTDP-4-dehydro-β-L-rhamnose; enzyme: dTDP-4-dehydrorhamnose 3,5-epimerase (rmlC)
6. dTDP-4-dehydro-β-L-rhamnose + NADPH + Hydrogen Ion => NADP + dTDP-β-L-rhamnose; enzyme: dTDP-4-Dehydrorhamnose reductase, dTDP-4-dehydrorhamnose reductase

Proteins:
Phosphomannomutase/phosphoglucomutase (algC, P26276); dTDP-4-dehydrorhamnose 3,5-epimerase (rmlC, Q7AYQ8); dTDP-4-dehydrorhamnose 3,5-epimerase (rmlC, Q9HU21); 3-(3-Hydroxydecanoyloxy)decanoate synthase (rhlA, Q51559); Glucose-1-phosphate thymidylyltransferase; dTDP-glucose 4,6-dehydratase; dTDP-4-dehydrorhamnose reductase; Rhamnosyltransferase chain B; Rhamnosyltransferase 2

Genes in the diagram:
rmlA, rmlB, rmlD, rhlB, rhlC

Metabolites:
(3R)-3-Hydroxyacyl-[acyl-carrier protein] ; [ACP]; [Acyl-carrier protein]; diRL(16:1(3-OH,9Z)/14:1(3-OH,7Z)); dTDP-4-dehydro-6-deoxy-D-glucose; dTDP-4-dehydro-β-L-rhamnose; dTDP-D-glucose; dTDP-β-L-rhamnose; Fatty acid; Glucose 1-phosphate; Glucose 6-phosphate; HAA(16:1(3-OH,9Z)/14:1(3-OH,7Z)); Hydrogen Ion; Magnesium; monoRL(16:1(3-OH,9Z)/14:1(3-OH,7Z)); NAD; NADP; NADPH; Pyrophosphate; Thymidine 5'-triphosphate; Water

References:
PMID 16160828, PMID 10521708, PMID 30919102, PMID 28599506, PMID 18326581, PMID 1903398, PMID 7515870, PMID 10984043